One subsystem of AGORA 1.03 Clostridium beijerinckii NCIMB 8052, a genome-scale metabolic model of Clostridium beijerinckii NCIMB 8052: 13 reactions and 17 genes.

- ATP + 5-Phospho-alpha-D-ribose 1-diphosphate -> Diphosphate + 1-(5-Phosphoribosyl)-ATP in the cytosol. ATP phosphoribosyltransferase (EC 2.4.2.17), encoded by 290402.34.peg.1305 or 290402.34.peg.1306 or 290402.34.peg.1311.
- Water + 1-(5-Phosphoribosyl)-ATP -> proton + Diphosphate + 1-(5-Phosphoribosyl)-AMP in the cytosol. phosphoribosyl-ATP pyrophosphatase (EC 3.6.1.31), encoded by g.689.peg.85 and g.689.peg.353.
- Water + 1-(5-Phosphoribosyl)-AMP -> 1-(5-Phosphoribosyl)-5-[(5-phosphoribosylamino)methylideneamino]imidazole-4-carboxamide in the cytosol. phosphoribosyl-AMP cyclohydrolase (EC 3.5.4.19), encoded by g.689.peg.353 and g.689.peg.85.
- 1-(5-Phosphoribosyl)-5-[(5-phosphoribosylamino)methylideneamino]imidazole-4-carboxamide <-> 5-[(5-phospho-1-deoxyribulos-1-ylamino)methylideneamino]-1-(5-phosphoribosyl)imidazole-4-carboxamide in the cytosol. 1-(5-phosphoribosyl)-5-[(5-phosphoribosylamino)methylideneamino)imidazole-4-carboxamide isomerase (EC 5.3.1.16), encoded by g.689.peg.637.
- L-glutamine + 5-[(5-phospho-1-deoxyribulos-1-ylamino)methylideneamino]-1-(5-phosphoribosyl)imidazole-4-carboxamide -> 5-Amino-1-(5-Phospho-D-ribosyl)imidazole-4-carboxamide + D-erythro-1-(Imidazol-4-yl)glycerol 3-phosphate + L-glutamate(1-) + proton in the cytosol. Imidazole-glycerol-3-phosphate synthase (EC 2.4.2.-, 4.1.3.-, 4.3.2.), encoded by 290402.34.peg.1310.
- D-erythro-1-(Imidazol-4-yl)glycerol 3-phosphate -> Water + 3-(Imidazol-4-yl)-2-oxopropyl phosphate in the cytosol. imidazoleglycerol-phosphate dehydratase (EC 4.2.1.19), encoded by 290402.34.peg.1309.
- 2-Oxoglutarate + L-Histidinol phosphate <-> L-glutamate(1-) + 3-(Imidazol-4-yl)-2-oxopropyl phosphate in the cytosol. Histidinol-phosphate aminotransferase (EC 2.6.1.9), encoded by 290402.34.peg.1308 or 290402.34.peg.1793.
- N-Formimidoyl-L-glutamate + Water + proton -> Formamide + L-glutamate(1-) in the cytosol. formimidoylglutamase (EC 3.5.3.8), encoded by g.689.peg.172.
- Water + L-Histidinol phosphate -> L-Histidinol + hydrogenphosphate in the cytosol. histidinol-phosphatase (EC 3.1.3.15), encoded by 290402.34.peg.2083.
- Water + L-Histidinol + 2 Nicotinamide adenine dinucleotide -> 3 proton + L-histidine + 2 Nicotinamide adenine dinucleotide - reduced in the cytosol. histidinol dehydrogenase (EC 1.1.1.23), encoded by 290402.34.peg.1307 or 290402.34.peg.1314.
- L-Histidinol + Nicotinamide adenine dinucleotide <-> proton + L-Histidinal + Nicotinamide adenine dinucleotide - reduced in the cytosol. L-histidinol:NAD+ oxidoreductase, encoded by g.689.peg.431 or g.689.peg.431.
- Water + L-Histidinal + Nicotinamide adenine dinucleotide -> 2 proton + L-histidine + Nicotinamide adenine dinucleotide - reduced in the cytosol. L-histidinal:NAD+ oxidoreductase, encoded by g.689.peg.431 or g.689.peg.431.
- Water + imidazole-4-acetaldehyde + Nicotinamide adenine dinucleotide -> 2 proton + imidazol-4-ylacetate + Nicotinamide adenine dinucleotide - reduced in the cytosol. Imidazole Acetaldeyde Dehydrogenase (EC 1.2.1.3), encoded by g.689.peg.1637 or g.689.peg.5066.

Subsystem: Histidine metabolism